Cardiolipin Biosynthesis CL(i-13:0/17:0/i-18:0/20:0) (SMP0237326)

Organism: Homo sapiens
Category: Metabolite Pathway / Metabolic

Summary
Cardiolipin (CL) is an important component of the inner mitochondrial membrane where it constitutes about 20% of the total lipid composition. It is essential for the optimal function of numerous enzymes that are involved in mitochondrial energy metabolism (Wikipedia). Cardiolipin biosynthesis occurs mainly in the mitochondria, but there also exists an alternative synthesis route for CDP-diacylglycerol that takes place in the endoplasmic reticulum. This second route may supplement this pathway. All membrane-localized enzymes are coloured dark green in the image. First, dihydroxyacetone phosphate (or glycerone phosphate) from glycolysis is used by the cytosolic enzyme glycerol-3-phosphate dehydrogenase [NAD(+)] to synthesize sn-glycerol 3-phosphate. Second, the mitochondrial outer membrane enzyme glycerol-3-phosphate acyltransferase esterifies an acyl-group to the sn-1 position of sn-glycerol 3-phosphate to form 1-acyl-sn-glycerol 3-phosphate (lysophosphatidic acid or LPA). Third, the enzyme 1-acyl-sn-glycerol-3-phosphate acyltransferase converts LPA into phosphatidic acid (PA or 1,2-diacyl-sn-glycerol 3-phosphate) by esterifying an acyl-group to the sn-2 position of the glycerol backbone. PA is then transferred to the inner mitochondrial membrane to continue cardiolipin synthesis. Fourth, magnesium-dependent phosphatidate cytidylyltransferase catalyzes the conversion of PA into CDP-diacylglycerol. Fifth, CDP-diacylglycerol--glycerol-3-phosphate 3-phosphatidyltransferase synthesizes phosphatidylglycerophosphate (PGP). Sixth, phosphatidylglycerophosphatase and protein-tyrosine phosphatase dephosphorylates PGP to form phosphatidylglycerol (PG). Last, cardiolipin synthase catalyzes the synthesis of cardiolipin by transferring a phosphatidyl group from a second CDP-diacylglycerol to PG. It requires a divalent metal cation cofactor.

Reactions among these elements
1. Dihydroxyacetone phosphate + NADH => Glycerol 3-phosphate + NAD; enzyme: Glycerol-3-phosphate dehydrogenase [NAD(+)], cytoplasmic (GPD1)
2. Isotridecanoyl-CoA + Glycerol 3-phosphate => Coenzyme A + LysoPA(i-13:0/0:0); enzyme: Glycerol-3-phosphate acyltransferase (GPAM)

Proteins
Glycerol-3-phosphate dehydrogenase [NAD(+)], cytoplasmic (GPD1, P21695); 1-Acyl-sn-glycerol-3-phosphate acyltransferase epsilon (AGPAT5, Q9NUQ2); Phosphatidate cytidylyltransferase 2 (CDS2, O95674); CDP-diacylglycerol--glycerol-3-phosphate 3-phosphatidyltransferase, mitochondrial (PGS1, Q32NB8); Phosphatidylglycerophosphatase and protein-tyrosine phosphatase 1 (PTPMT1, Q8WUK0); Cardiolipin synthase (CRLS1, Q9UJA2); Glycerol-3-phosphate acyltransferase

Genes in the diagram
GPAM

Metabolites
Coenzyme A; Cytidine monophosphate; Cytidine triphosphate; Dihydroxyacetone phosphate; Glycerol 3-phosphate; Heptadecanoyl-CoA; Hydrogen Ion; Isotridecanoyl-CoA; LysoPA(i-13:0/0:0); NAD; NADH; PG(16:0/16:0); Phosphate; Pyrophosphate; Water

References
PMID 16678169, PMID 21173190, PMID 22409430, PMID 18238778, PMID 16460752, PMID 24549054, PMID 7772607, PMID 14702039, PMID 17974005